Path2Models BMID000000141039: Lysine degradation
Organism: Agrobacterium sp. (strain H13-3)
13 reactions and 20 genes.
The model assigns no subsystems; reactions are grouped by the KEGG pathway of their KEGG reaction, so a group may be only a fragment of its pathway. Arrows are two-way because the pipeline did not curate directions.

reaction | equation | compartment | EC | gene rule | PMID
MNXR1863_i: (S)-3-Hydroxybutanoyl-CoA hydro-lyase | H2O + crotonoyl-CoA(4-) <=> (S)-3-hydroxybutanoyl-CoA(4-) | intracellular | 4.2.1.-, 4.2.1.116, 4.2.1.17, 4.2.1.55 | AGROH133_03485 or AGROH133_03804 or AGROH133_11679 or MetaCyc_GH59_2178_MONOMER or MetaCyc_GH59_2179_MONOMER | -
MNXR2899_i: (S)-3-Hydroxybutanoyl-CoA:NAD+ oxidoreductase | H(+) + NADH(2-) + acetoacetyl-CoA(4-) <=> (S)-3-hydroxybutanoyl-CoA(4-) + NAD(+) | intracellular | 1.1.1.157, 1.1.1.211, 1.1.1.35 | AGROH133_03804 or AGROH133_11906 | -
MNXR6959_i: 4-Trimethylammoniobutanal:NAD+ 1-oxidoreductase | H2O + NAD(+) + 4-trimethylammoniobutanal <=> 2 H(+) + NADH(2-) + 4-(trimethylammonio)butanoate | intracellular | 1.2.1.3, 1.2.1.47 | AGROH133_11457 or AGROH133_13024 | -
MNXR7279_i: L-erythro-3,5-diaminohexanoate:NAD+ oxidoreductase (deaminating) | H(+) + NADH(2-) + NH4(+) + (5S)-5-amino-3-oxohexanoic acid zwitterion <=> (3S,5S)-3,5-diammoniohexanoate + H2O + NAD(+) | intracellular | 1.4.1.11, 1.4.1.- | - | -
MNXR6765_i: (3S)-3,6-Diaminohexanoate 5,6-aminomutase | (3S)-3,6-diammoniohexanoate <=> (3S,5S)-3,5-diammoniohexanoate | intracellular | 5.4.3.3 | - | -
MNXR4761_i: N6-(L-1,3-Dicarboxypropyl)-L-lysine:NAD+ oxidoreductase (L-lysine-forming) | H2O + L-saccharopine + NAD(+) <=> H(+) + NADH(2-) + 2-oxoglutarate + L-lysinium(1+) | intracellular | 1.5.1.7 | MetaCyc_GH59_4326_MONOMER or MetaCyc_GH59_884_MONOMER | -
MNXR3345_i: L-Lysine 2,3-aminomutase | L-lysinium(1+) <=> (3S)-3,6-diammoniohexanoate | intracellular | 5.4.3.2 | AGROH133_08690 or MetaCyc_GH59_2520_MONOMER | -
MNXR341_i: Acetyl-CoA:acetyl-CoA C-acetyltransferase | CoA + acetoacetyl-CoA(4-) <=> 2 acetyl-CoA(4-) | intracellular | 2.3.1.16, 2.3.1.9 | AGROH133_03803 or AGROH133_09211 or AGROH133_10065 or AGROH133_11611 | -
MNXR15177_i: D-Lysine:2-oxocarboxylate aminotransferase | a 2-oxocarboxylate + D-lysinium(1+) <=> a D-amino acid + 6-amino-2-oxohexanoic acid zwitterion | intracellular | 2.6.1.21 | AGROH133_08522 | -
MNXR48472_i: 2-Oxoadipate:lipoamde 2-oxidoreductase(decarboxylating and acceptor-succinylating) | 2 H(+) + 2-oxoadipate(2-) + Enzyme N6-(lipoyl)lysine <=> CO(2) + [Dihydrolipoyllysine-residue succinyltransferase] S-glutaryldihydrolipoyllysine | intracellular | 1.2.4.2 | AGROH133_08852 | -
MNXR15077_i: Glutaryl-CoA:dihydrolipoamide S-succinyltransferase | dihydrolipoylprotein + glutaryl-CoA(5-) <=> CoA + [Dihydrolipoyllysine-residue succinyltransferase] S-glutaryldihydrolipoyllysine | intracellular | 2.3.1.61 | AGROH133_08851 | -
MNXR58248_i: Glutaryl-CoA:(acceptor) 2,3-oxidoreductase (decarboxylating) | CO(2) + crotonoyl-CoA(4-) + a reduced electron-transfer flavoprotein <=> Electron-transferring flavoprotein + glutaryl-CoA(5-) | intracellular | 1.3.8.6, 1.3.99.7 | AGROH133_13558 | -
MNXR8615_i: L-3-Aminobutyryl-CoA ammonia-lyase | NH4(+) + crotonoyl-CoA(4-) <=> L-3-aminobutanoyl-CoA(3-) | intracellular | 4.3.1.14 | - | -

Genes: AGROH133_03804, AGROH133_11906, AGROH133_03485, AGROH133_11679, MetaCyc_GH59_2178_MONOMER, MetaCyc_GH59_2179_MONOMER, AGROH133_03803, AGROH133_09211, AGROH133_10065, AGROH133_11611, AGROH133_08522, AGROH133_08852, AGROH133_13558, AGROH133_08690, MetaCyc_GH59_2520_MONOMER, AGROH133_11457, AGROH133_13024, AGROH133_08851, MetaCyc_GH59_4326_MONOMER, MetaCyc_GH59_884_MONOMER